Propanoate metabolism in an organism or community that the file does not name
Subsystem of iCTH669 (maranasgroup/iCTH669), a genome-scale metabolic model of an organism or community that the file does not name. It holds 5 reactions and 11 genes.
The model file names no subsystems; reactions are grouped by the subsystem or pathway that their identifiers have in BiGG, VMH, KEGG or MetaCyc, so a group may be only a fragment of its pathway.

reaction | equation | compartment | EC | gene rule | PMID
2 HydroxybutyrateNAD oxidoreductase | 2 Hydroxybutyrate c + NAD_c → 2 Oxobutyrate c + H plus c + NADH_c | cytosol | 1.1.1.27 | GenBank_L__lactate_dehydrogenase_Clo1313_1878 or GenBank_L__lactate_dehydrogenase_Clo1313_1160 | -
2-oxobutanoate:ferredoxin 2-oxidoreductase (CoA-propanoylating) | 2 Oxobutyrate c + CoA_c + 2 Oxidizedferredoxin_c → CO2_c + 2 Reducedferredoxin_c + H plus c + Propionyl CoA c | cytosol | 1.2.7.1, 1.2.7.2 | GenBank_pyruvate_flavodoxin/ferredoxin_oxidoreductase_domain_protein_Clo1313_0022 or GenBank_pyruvate_flavodoxin/ferredoxin_oxidoreductase_domain_protein_Clo1313_0384 or GenBank_thiamine_pyrophosphate_TPP__binding_domain__containing_protein_Clo1313_0023 or GenBank_thiamine_pyrophosphate_TPP__binding_domain__containing_protein_Clo1313_0385 or GenBank_pyruvate_ferredoxin/flavodoxin_oxidoreductase,_delta_subunit_Clo1313_0021 or GenBank_pyruvate/ketoisovalerate_oxidoreductase,_gamma_subunit_Clo1313_0020 or GenBank_pyruvate_ferredoxin/flavodoxin_oxidoreductase,_delta_subunit_Clo1313_0383 or GenBank_pyruvate/ketoisovalerate_oxidoreductase,_gamma_subunit_Clo1313_0382 | -
Propionyladenylate:CoA propionyltransferase | CoA_c + Propionyladenylate ⇌ AMP_c + H plus c + Propionyl CoA c | cytosol | 6.2.1.1, 6.2.1.17 | GenBank_AMP__dependent_synthetase_and_ligase_Clo1313_1686 | -
propane-1,2-diol hydro-lyase | R 1 2 Propanediol c → H2O_c + Propanal_c | cytosol | 4.2.1.28 | - | -
Acetyl-CoA synthase (propionate) | ATP_c + Propionate_c + CoA_c → AMP_c + PPi_c + Propionyl CoA c | cytosol | 6.2.1.1, 6.2.1.17 | GenBank_AMP__dependent_synthetase_and_ligase_Clo1313_1686 | - Closed in the default model.